One subsystem of EMBL GEMs Parabacteroides distasonis ATCC 8503, a genome-scale metabolic model of Parabacteroides distasonis ATCC 8503: 4 reactions and 7 genes.
The model file names no subsystems; reactions are grouped by the subsystem or pathway that their identifiers have in BiGG, VMH, KEGG or MetaCyc, so a group may be only a fragment of its pathway.

1. Fumarate reductase / succinate dehydrogenase (irreversible) (periplasmic, membrane potential dissipating)
   Menaquinone 8 [cytosol] + Succinate [cytosol] + 2 H+ [periplasm] -> Fumarate [cytosol] + 2 H+ [cytosol] + Menaquinol 8 [cytosol]
   Genes: FQN59_RS08920 [WP_005859976_1] and FQN59_RS08915 [WP_005859978_1] and FQN59_RS08910 [WP_005859980_1]

2. Glycerol-3-phosphate dehydrogenase (FAD), EC 1.1.99.5
   FAD + Glycerol 3-phosphate -> Dihydroxyacetone phosphate + FADH2  (cytosol)
   Genes: WP_011966599.1

3. Inositol 2-dehydrogenase, EC 1.1.1.18
   Myo-Inositol + NAD+ -> H+ + NADH + 2-Inosose  (cytosol)
   Genes: FQN59_RS16805 [WP_005854857_1] or WP_011966992.1

4. Pyruvate,phosphate dikinase., EC 2.7.9.1
   ATP + Phosphate + Pyruvate -> AMP + H+ + Phosphoenolpyruvate + Diphosphate  (cytosol)
   Genes: WP_005857062.1

Subsystem: Central Metabolism